Carbon metabolism - Mycolicibacterium poriferae
KEGG pathway mpof01200
Organism: Mycolicibacterium poriferae (Prokaryotes > Bacteria > Actinomycetota > Mycolicibacterium)
Genes are placed on KEGG's reference pathway by orthology. The organism may not use every step.
Class: Pathway map

[Pentose phosphate pathway (Pentose phosphate cycle) (module M00004, complete in this genome)]
1. beta-D-Glucose 6-phosphate => D-Glucono-1,5-lactone 6-phosphate. beta-D-Glucose 6-phosphate + NADP+ <=> D-Glucono-1,5-lactone 6-phosphate + NADPH + H+ (R02736, EC 1.1.1.363, 1.1.1.49). Catalysed by glucose-6-phosphate 1-dehydrogenase: zwf_1 (MPOR_09670), zwf_2 (MPOR_24270), zwf_3 (MPOR_30320). Alternatively: beta-D-Glucose 6-phosphate + NAD+ <=> D-Glucono-1,5-lactone 6-phosphate + NADH + H+ (R10907, EC 1.1.1.363). Catalysed by glucose-6-phosphate 1-dehydrogenase: zwf_1, zwf_2, zwf_3.
2. D-Glucono-1,5-lactone 6-phosphate => 6-Phospho-D-gluconate. D-Glucono-1,5-lactone 6-phosphate + H2O <=> 6-Phospho-D-gluconate (R02035, EC 3.1.1.31). Catalysed by 6-phosphogluconolactonase: pgl (MPOR_30300).
3. 6-Phospho-D-gluconate => D-Ribulose 5-phosphate. 6-Phospho-D-gluconate + NADP+ <=> D-Ribulose 5-phosphate + CO2 + NADPH + H+ (R01528, EC 1.1.1.44). Catalysed by 6-phosphogluconate dehydrogenase: MPOR_05660, gnd (MPOR_33720). Alternatively: 6-Phospho-D-gluconate + NAD+ <=> D-Ribulose 5-phosphate + CO2 + NADH + H+ (R10221, EC 1.1.1.343). Catalysed by 6-phosphogluconate dehydrogenase: MPOR_05660, gnd.
4. D-Ribulose 5-phosphate <=> D-Xylulose 5-phosphate (R01529, EC 5.1.3.1). Catalysed by ribulose-phosphate 3-epimerase: rpe (MPOR_30080).
5. From the product of step 3: D-Ribulose 5-phosphate <=> D-Ribose 5-phosphate. D-Ribose 5-phosphate <=> D-Ribulose 5-phosphate (R01056, EC 5.3.1.6). Catalysed by ribose 5-phosphate isomerase B: rpiB (MPOR_41870).
6. D-Ribose 5-phosphate + D-Xylulose 5-phosphate <=> Sedoheptulose 7-phosphate + D-Glyceraldehyde 3-phosphate. Sedoheptulose 7-phosphate + D-Glyceraldehyde 3-phosphate <=> D-Ribose 5-phosphate + D-Xylulose 5-phosphate (R01641, EC 2.2.1.1). Catalysed by transketolase: tkt (MPOR_30340).
7. Sedoheptulose 7-phosphate + D-Glyceraldehyde 3-phosphate <=> D-Erythrose 4-phosphate + D-Fructose 6-phosphate (R08575, EC 2.2.1.2). Catalysed by transaldolase: tal (MPOR_30330).
8. D-Erythrose 4-phosphate + D-Xylulose 5-phosphate <=> D-Fructose 6-phosphate + D-Glyceraldehyde 3-phosphate. D-Fructose 6-phosphate + D-Glyceraldehyde 3-phosphate <=> D-Erythrose 4-phosphate + D-Xylulose 5-phosphate (R01067, EC 2.2.1.1). Catalysed by transketolase: tkt.
9. D-Fructose 6-phosphate <=> alpha-D-Glucose 6-phosphate. alpha-D-Glucose 6-phosphate <=> D-Fructose 6-phosphate (R13199, EC 5.3.1.9). Catalysed by glucose-6-phosphate isomerase: pgi (MPOR_50070).
10. alpha-D-Glucose 6-phosphate <=> beta-D-Glucose 6-phosphate (R02739, EC 5.3.1.9). Catalysed by glucose-6-phosphate isomerase: pgi.

[Glycolysis (Embden-Meyerhof pathway), glucose => pyruvate (module M00001, complete in this genome)]
1. alpha-D-Glucose => alpha-D-Glucose 6-phosphate. ATP + alpha-D-Glucose <=> ADP + alpha-D-Glucose 6-phosphate (R01786, EC 2.7.1.2). Catalysed by glucokinase: MPOR_15270. Alternatively: Polyphosphate + alpha-D-Glucose <=> Polyphosphate + alpha-D-Glucose 6-phosphate (R02189, EC 2.7.1.63). Catalysed by polyphosphate glucokinase: MPOR_27610.
2. alpha-D-Glucose 6-phosphate <=> D-Fructose 6-phosphate. Reaction R13199 (pgi), as in step 9 of module M00004.
3. D-Fructose 6-phosphate => D-Fructose 1,6-bisphosphate. ATP + D-Fructose 6-phosphate <=> ADP + D-Fructose 1,6-bisphosphate (R00756, EC 2.7.1.11). Catalysed by 6-phosphofructokinase 2: MPOR_21780; ATP-dependent phosphofructokinase / diphosphate-dependent phosphofructokinase: pfkA (MPOR_24490).
4. D-Fructose 1,6-bisphosphate <=> Glycerone phosphate + D-Glyceraldehyde 3-phosphate (R01068, EC 4.1.2.13). Catalysed by fructose-bisphosphate aldolase, class I: MPOR_31850; fructose-bisphosphate aldolase, class II: fbaA (MPOR_10060), MPOR_19120.
5. Glycerone phosphate <=> D-Glyceraldehyde 3-phosphate. D-Glyceraldehyde 3-phosphate <=> Glycerone phosphate (R01015, EC 5.3.1.1). Catalysed by triosephosphate isomerase (TIM): tpiA (MPOR_30250).
6. D-Glyceraldehyde 3-phosphate <=> 3-Phospho-D-glyceroyl phosphate. D-Glyceraldehyde 3-phosphate + Orthophosphate + NAD+ <=> 3-Phospho-D-glyceroyl phosphate + NADH + H+ (R01061, EC 1.2.1.12). Catalysed by glyceraldehyde 3-phosphate dehydrogenase (phosphorylating): gapA (MPOR_30230).
7. 3-Phospho-D-glyceroyl phosphate <=> 3-Phospho-D-glycerate. ATP + 3-Phospho-D-glycerate <=> ADP + 3-Phospho-D-glyceroyl phosphate (R01512, EC 2.7.2.3). Catalysed by phosphoglycerate kinase: pgk (MPOR_30240).
8. 3-Phospho-D-glycerate <=> 2-Phospho-D-glycerate. 2-Phospho-D-glycerate <=> 3-Phospho-D-glycerate (R01518, EC 5.4.2.11). Catalysed by 2,3-bisphosphoglycerate-dependent phosphoglycerate mutase: gpmA (MPOR_11730); 2,3-bisphosphoglycerate-dependent phosphoglycerate mutase: MPOR_03930.
9. 2-Phospho-D-glycerate <=> Phosphoenolpyruvate. 2-Phospho-D-glycerate <=> Phosphoenolpyruvate + H2O (R00658, EC 4.2.1.11). Catalysed by enolase 1/2/3: eno (MPOR_49140).
10. Phosphoenolpyruvate => Pyruvate. ATP + Pyruvate <=> ADP + Phosphoenolpyruvate (R00200, EC 2.7.1.40). Catalysed by pyruvate kinase: MPOR_21660, pyk (MPOR_31410).

[Citrate cycle (TCA cycle, Krebs cycle) (module M00009, complete in this genome)]
1. Acetyl-CoA + Oxaloacetate <=> Citrate. Citrate + CoA <=> Acetyl-CoA + H2O + Oxaloacetate (R00351, EC 2.3.3.1). Catalysed by citrate synthase: gltA (MPOR_51360), citA (MPOR_51390).
2. Citrate => Isocitrate. Citrate <=> cis-Aconitate + H2O (R01325, EC 4.2.1.3). Catalysed by aconitate hydratase: acnA (MPOR_30600), MPOR_35190. Then: Isocitrate <=> cis-Aconitate + H2O (R01900, EC 4.2.1.3). Catalysed by aconitate hydratase: acnA, MPOR_35190. Alternatively: Citrate <=> Isocitrate (R01324, EC 4.2.1.3). Catalysed by aconitate hydratase: acnA, MPOR_35190.
3. Isocitrate => 2-Oxoglutarate. Isocitrate + NADP+ <=> Oxalosuccinate + NADPH + H+ (R01899, EC 1.1.1.42). Catalysed by isocitrate dehydrogenase: MPOR_32780. Then: Oxalosuccinate <=> 2-Oxoglutarate + CO2 (R00268, EC 1.1.1.42). Catalysed by isocitrate dehydrogenase: MPOR_32780. Alternatively: Isocitrate + NADP+ <=> 2-Oxoglutarate + CO2 + NADPH + H+ (R00267, EC 1.1.1.42). Catalysed by isocitrate dehydrogenase: MPOR_32780.
4. 2-Oxoglutarate + Enzyme N6-(lipoyl)lysine => [Dihydrolipoyllysine-residue succinyltransferase] S-succinyldihydrolipoyllysine. 2-Oxoglutarate + Thiamin diphosphate <=> 3-Carboxy-1-hydroxypropyl-ThPP + CO2 (R00621, EC 1.2.4.2). Catalysed by multifunctional 2-oxoglutarate metabolism enzyme: kgd (MPOR_45390). Then: 3-Carboxy-1-hydroxypropyl-ThPP + Enzyme N6-(lipoyl)lysine <=> [Dihydrolipoyllysine-residue succinyltransferase] S-succinyldihydrolipoyllysine + Thiamin diphosphate (R03316, EC 1.2.4.2). Catalysed by multifunctional 2-oxoglutarate metabolism enzyme: kgd. Alternatively: 2-Oxoglutarate + Enzyme N6-(lipoyl)lysine <=> [Dihydrolipoyllysine-residue succinyltransferase] S-succinyldihydrolipoyllysine + CO2 (R01700, EC 1.2.4.2). Catalysed by multifunctional 2-oxoglutarate metabolism enzyme: kgd.
5. [Dihydrolipoyllysine-residue succinyltransferase] S-succinyldihydrolipoyllysine => Succinyl-CoA + Enzyme N6-(dihydrolipoyl)lysine. Succinyl-CoA + Enzyme N6-(dihydrolipoyl)lysine <=> CoA + [Dihydrolipoyllysine-residue succinyltransferase] S-succinyldihydrolipoyllysine (R02570, EC 2.3.1.61). Catalysed by multifunctional 2-oxoglutarate metabolism enzyme: kgd.
6. Enzyme N6-(dihydrolipoyl)lysine => Enzyme N6-(lipoyl)lysine. Enzyme N6-(dihydrolipoyl)lysine + NAD+ <=> Enzyme N6-(lipoyl)lysine + NADH + H+ (R07618, EC 1.8.1.4). Catalysed by dihydrolipoyl dehydrogenase: lpdA (MPOR_11430).
Alternative to steps 4-5: 2-Oxoglutarate <=> Succinyl-CoA. 2 Reduced ferredoxin + Succinyl-CoA + CO2 + 2 H+ <=> 2 Oxidized ferredoxin + 2-Oxoglutarate + CoA (R01197, EC 1.2.7.11, 1.2.7.3). Catalysed by 2-oxoglutarate/2-oxoacid ferredoxin oxidoreductase subunit alpha: MPOR_41210; 2-oxoglutarate/2-oxoacid ferredoxin oxidoreductase subunit beta: orB (MPOR_41200).
7. Succinyl-CoA <=> Succinate. ATP + Succinate + CoA <=> ADP + Orthophosphate + Succinyl-CoA (R00405, EC 6.2.1.5). Catalysed by succinyl-CoA synthetase alpha subunit: sucD (MPOR_49990); succinyl-CoA synthetase beta subunit: sucC (MPOR_50000).
8. Succinate <=> Fumarate. Quinone + Succinate <=> Hydroquinone + Fumarate (R02164, EC 1.3.5.1). Catalysed by succinate dehydrogenase flavoprotein subunit: sdhA_1 (MPOR_08210), sdhA_2 (MPOR_18350); succinate dehydrogenase iron-sulfur subunit: MPOR_08200, sdhB (MPOR_18340); succinate dehydrogenase cytochrome b subunit: sdhC (MPOR_18370); succinate dehydrogenase membrane anchor subunit: MPOR_18360.
9. Fumarate <=> (S)-Malate. (S)-Malate <=> Fumarate + H2O (R01082, EC 4.2.1.2). Catalysed by fumarate hydratase, class II: fumC (MPOR_47140).
10. (S)-Malate => Oxaloacetate. (S)-Malate + NAD+ <=> Oxaloacetate + NADH + H+ (R00342, EC 1.1.1.37). Catalysed by malate dehydrogenase: mdh (MPOR_33910). Alternatively: (S)-Malate + Quinone <=> Oxaloacetate + Hydroquinone (R00361, EC 1.1.5.4). Catalysed by malate dehydrogenase (quinone): mqo (MPOR_26250).

[Glyoxylate cycle (module M00012, complete in this genome)]
1. Acetyl-CoA + Oxaloacetate <=> Citrate. Reaction R00351 (gltA, citA), as in step 1 of module M00009.
2. Citrate => cis-Aconitate. Reaction R01325 (acnA, MPOR_35190), as in step 2 of module M00009.
3. cis-Aconitate => Isocitrate. Reaction R01900 (acnA, MPOR_35190), as in step 2 of module M00009.
4. Isocitrate => Glyoxylate. Isocitrate <=> Succinate + Glyoxylate (R00479, EC 4.1.3.1). Catalysed by isocitrate/methylisocitrate lyase: aceA_1 (MPOR_11500), aceA_2 (MPOR_34810).
5. Acetyl-CoA + Glyoxylate <=> (S)-Malate. (S)-Malate + CoA <=> Acetyl-CoA + H2O + Glyoxylate (R00472, EC 2.3.3.9). Catalysed by malate synthase: glcB (MPOR_33670).
6. (S)-Malate <=> Oxaloacetate. Reaction R00342 (mdh), as in step 10 of module M00009.

[Glycine cleavage system (module M00621, complete in this genome)]
1. Glycine + Lipoylprotein <=> [Protein]-S8-aminomethyldihydrolipoyllysine + CO2 (R03425, EC 1.4.4.2). Catalysed by glycine cleavage system P protein (glycine dehydrogenase): gcvP (MPOR_33360).
2. [Protein]-S8-aminomethyldihydrolipoyllysine + Tetrahydrofolate <=> Dihydrolipoylprotein + 5,10-Methylenetetrahydrofolate + Ammonia (R04125, EC 2.1.2.10). Catalysed by glycine cleavage system T protein (aminomethyltransferase): MPOR_14900, gcvT (MPOR_38800).
3. Dihydrolipoylprotein => Lipoylprotein. Dihydrolipoylprotein + NAD+ <=> Lipoylprotein + NADH + H+ (R03815, EC 1.8.1.4). Catalysed by dihydrolipoyl dehydrogenase: lpdA.
4. From the substrate of step 2: Glycine + Tetrahydrofolate => Ammonia + 5,10-Methylenetetrahydrofolate. Glycine + Tetrahydrofolate + NAD+ <=> 5,10-Methylenetetrahydrofolate + Ammonia + CO2 + NADH + H+ (R01221, EC 1.4.1.27). Catalysed by glycine cleavage system P protein (glycine dehydrogenase): gcvP; dihydrolipoyl dehydrogenase: lpdA; glycine cleavage system T protein (aminomethyltransferase): MPOR_14900, gcvT; glycine cleavage system H protein: gcvH (MPOR_33310).

[Serine biosynthesis, glycerate-3P => serine (module M00020, complete in this genome)]
1. 3-Phospho-D-glycerate => 3-Phosphonooxypyruvate. 3-Phospho-D-glycerate + NAD+ <=> 3-Phosphonooxypyruvate + NADH + H+ (R01513, EC 1.1.1.95). Catalysed by D-3-phosphoglycerate dehydrogenase / 2-oxoglutarate reductase: serA (MPOR_24620).
2. 3-Phosphonooxypyruvate => O-Phospho-L-serine. O-Phospho-L-serine + 2-Oxoglutarate <=> 3-Phosphonooxypyruvate + L-Glutamate (R04173, EC 2.6.1.52). Catalysed by phosphoserine aminotransferase: serC (MPOR_51450).
3. O-Phospho-L-serine => L-Serine. O-Phospho-L-serine + H2O <=> L-Serine + Orthophosphate (R00582, EC 3.1.3.3). Catalysed by phosphoserine phosphatase: serB (MPOR_24150).

[Propanoyl-CoA metabolism, propanoyl-CoA => succinyl-CoA (module M00741, complete in this genome)]
1. Propanoyl-CoA => (S)-Methylmalonyl-CoA. ATP + Propanoyl-CoA + HCO3- <=> ADP + Orthophosphate + (S)-Methylmalonyl-CoA (R01859, EC 6.4.1.3). Catalysed by acetyl-CoA/propionyl-CoA/long-chain acyl-CoA carboxylase, biotin carboxylase, biotin carboxyl carrier protein: MPOR_19050; acetyl-CoA/propionyl-CoA carboxylase carboxyl transferase subunit: MPOR_39310; propionyl-CoA/long-chain acyl-CoA carboxylase carboxyl transferase subunit: MPOR_19480; acyl-CoA carboxylase epsilon subunit: MPOR_19470.
2. (S)-Methylmalonyl-CoA => (R)-Methylmalonyl-CoA. (R)-Methylmalonyl-CoA <=> (S)-Methylmalonyl-CoA (R02765, EC 5.1.99.1). Catalysed by methylmalonyl-CoA/ethylmalonyl-CoA epimerase: mce (MPOR_44040).
3. (R)-Methylmalonyl-CoA <=> Succinyl-CoA (R00833, EC 5.4.99.2). Catalysed by methylmalonyl-CoA mutase: mutA (MPOR_30750), MPOR_30760; methylmalonyl-CoA mutase, N-terminal domain: MPOR_43630; methylmalonyl-CoA mutase, C-terminal domain: MPOR_43620.

[Phosphate acetyltransferase-acetate kinase pathway, acetyl-CoA => acetate (module M00579, complete in this genome)]
1. Acetyl-CoA <=> Acetyl phosphate. Acetyl-CoA + Orthophosphate <=> CoA + Acetyl phosphate (R00230, EC 2.3.1.8). Catalysed by phosphate acetyltransferase: pta (MPOR_10420).
2. Acetyl phosphate <=> Acetate. ATP + Acetate <=> ADP + Acetyl phosphate (R00315, EC 2.7.2.1). Catalysed by acetate kinase: ackA (MPOR_10430).

[Reductive pentose phosphate cycle (Calvin cycle) (module M00165, partly present)]
1. CO2 + D-Ribulose 1,5-bisphosphate => 3-Phospho-D-glycerate. Reaction R00024. No gene is listed for this step.
2. 3-Phospho-D-glycerate <=> 3-Phospho-D-glyceroyl phosphate. Reaction R01512 (pgk), as in step 7 of module M00001.
3. 3-Phospho-D-glyceroyl phosphate <=> D-Glyceraldehyde 3-phosphate. Reaction R01061 (gapA), as in step 6 of module M00001.
4. D-Glyceraldehyde 3-phosphate <=> Glycerone phosphate. Reaction R01015 (tpiA), as in step 5 of module M00001.
5. D-Glyceraldehyde 3-phosphate + Glycerone phosphate <=> D-Fructose 1,6-bisphosphate. Reaction R01068 (MPOR_31850, fbaA, MPOR_19120), as in step 4 of module M00001.
6. D-Fructose 1,6-bisphosphate => D-Fructose 6-phosphate. D-Fructose 1,6-bisphosphate + H2O <=> D-Fructose 6-phosphate + Orthophosphate (R00762, EC 3.1.3.11). Catalysed by fructose-1,6-bisphosphatase II: glpX (MPOR_47130).
7. D-Fructose 6-phosphate + D-Glyceraldehyde 3-phosphate <=> D-Erythrose 4-phosphate + D-Xylulose 5-phosphate. Reaction R01067 (tkt), as in step 8 of module M00004.
8. D-Erythrose 4-phosphate + Glycerone phosphate => Sedoheptulose 1,7-bisphosphate. Sedoheptulose 1,7-bisphosphate <=> Glycerone phosphate + D-Erythrose 4-phosphate (R01829, EC 4.1.2.13). Catalysed by fructose-bisphosphate aldolase, class I: MPOR_31850; fructose-bisphosphate aldolase, class II: fbaA, MPOR_19120.
9. From the product of step 7: D-Erythrose 4-phosphate + D-Fructose 6-phosphate <=> Sedoheptulose 7-phosphate + D-Glyceraldehyde 3-phosphate. Reaction R08575 (tal), as in step 7 of module M00004.
10. From the product of step 8: Sedoheptulose 1,7-bisphosphate => Sedoheptulose 7-phosphate. Reaction R01845. No gene is listed for this step.
11. Sedoheptulose 7-phosphate + D-Glyceraldehyde 3-phosphate <=> D-Ribose 5-phosphate + D-Xylulose 5-phosphate. Reaction R01641 (tkt), as in step 6 of module M00004.
12. D-Ribose 5-phosphate <=> D-Ribulose 5-phosphate. Reaction R01056 (rpiB), as in step 5 of module M00004.
13. From the product of step 11: D-Xylulose 5-phosphate <=> D-Ribulose 5-phosphate. Reaction R01529 (rpe), as in step 4 of module M00004.
14. D-Ribulose 5-phosphate => D-Ribulose 1,5-bisphosphate. Reaction R01523. No gene is listed for this step.

[Reductive citrate cycle (Arnon-Buchanan cycle) (module M00173, partly present)]
1. Acetyl-CoA <=> Pyruvate. 2 Reduced ferredoxin + Acetyl-CoA + CO2 + 2 H+ <=> 2 Oxidized ferredoxin + Pyruvate + CoA (R01196, EC 1.2.7.11). Catalysed by 2-oxoglutarate/2-oxoacid ferredoxin oxidoreductase subunit alpha: MPOR_41210; 2-oxoglutarate/2-oxoacid ferredoxin oxidoreductase subunit beta: orB.
2. Pyruvate => Phosphoenolpyruvate. ATP + Pyruvate + H2O <=> AMP + Phosphoenolpyruvate + Orthophosphate (R00199, EC 2.7.9.2). Catalysed by pyruvate, water dikinase: MPOR_21740.
3. Phosphoenolpyruvate => Oxaloacetate. Orthophosphate + Oxaloacetate <=> H2O + Phosphoenolpyruvate + CO2 (R00345, EC 4.1.1.31). Catalysed by phosphoenolpyruvate carboxylase: ppc (MPOR_30270).
Alternative to steps 2-3: Pyruvate => Oxaloacetate. ATP + Pyruvate + HCO3- <=> ADP + Orthophosphate + Oxaloacetate (R00344, EC 6.4.1.1). Catalysed by pyruvate carboxylase: pyc (MPOR_24970).
4. Oxaloacetate <=> (S)-Malate. Reaction R00342 (mdh), as in step 10 of module M00009.
5. (S)-Malate <=> Fumarate. Reaction R01082 (fumC), as in step 9 of module M00009.
6. Fumarate <=> Succinate. Reaction R02164 (sdhA_1, sdhA_2, MPOR_08200, sdhB, sdhC, MPOR_18360), as in step 8 of module M00009.
7. Succinate <=> Succinyl-CoA. Reaction R00405 (sucD, sucC), as in step 7 of module M00009.
8. Succinyl-CoA <=> 2-Oxoglutarate. Reaction R01197 (MPOR_41210, orB), as in the alternative to steps 4-5 of module M00009.
9. 2-Oxoglutarate <=> Isocitrate. Reaction R00267 (MPOR_32780), as in step 3 of module M00009.
10. Isocitrate => cis-Aconitate. Reaction R01900 (acnA, MPOR_35190), as in step 2 of module M00009.
11. cis-Aconitate => Citrate. Reaction R01325 (acnA, MPOR_35190), as in step 2 of module M00009.
12. Citrate => (3S)-Citryl-CoA. Reaction R01322. No gene is listed for this step.
13. (3S)-Citryl-CoA => Oxaloacetate + Acetyl-CoA. Reaction R00354. No gene is listed for this step.

[Further reactions]
Acetyl-CoA => Malonyl-CoA. ATP + Acetyl-CoA + HCO3- <=> ADP + Orthophosphate + Malonyl-CoA (R00742, EC 6.4.1.2). Catalysed by acetyl-CoA carboxylase biotin carboxyl carrier protein: MPOR_20700; acetyl-CoA/propionyl-CoA/long-chain acyl-CoA carboxylase, biotin carboxylase, biotin carboxyl carrier protein: MPOR_19050; acetyl-CoA/propionyl-CoA carboxylase carboxyl transferase subunit: MPOR_39310.
3-Hydroxypropionyl-CoA => Propenoyl-CoA. 3-Hydroxypropionyl-CoA <=> Propenoyl-CoA + H2O (R03045, EC 4.2.1.17). Catalysed by 3-hydroxyacyl-CoA dehydrogenase / enoyl-CoA hydratase / 3-hydroxybutyryl-CoA epimerase: MPOR_51730.
2-Methylfumaryl-CoA <=> 3-Methylfumaryl-CoA (R09283, EC 5.4.1.3). Catalysed by 2-methylfumaryl-CoA isomerase: MPOR_25280.
Crotonoyl-CoA <=> (S)-3-Hydroxybutanoyl-CoA. (S)-3-Hydroxybutanoyl-CoA <=> Crotonoyl-CoA + H2O (R03026, EC 4.2.1.17). Catalysed by 3-hydroxyacyl-CoA dehydrogenase / enoyl-CoA hydratase / 3-hydroxybutyryl-CoA epimerase: MPOR_51730.
(S)-3-Hydroxybutanoyl-CoA <=> Acetoacetyl-CoA. (S)-3-Hydroxybutanoyl-CoA + NAD+ <=> Acetoacetyl-CoA + NADH + H+ (R01975, EC 1.1.1.35). Catalysed by 3-hydroxyacyl-CoA dehydrogenase / enoyl-CoA hydratase / 3-hydroxybutyryl-CoA epimerase: MPOR_51730.
Acetoacetyl-CoA <=> Acetyl-CoA. 2 Acetyl-CoA <=> CoA + Acetoacetyl-CoA (R00238, EC 2.3.1.9). Catalysed by acetyl-CoA C-acetyltransferase: MPOR_08030, MPOR_23080, MPOR_33900, MPOR_38020, MPOR_44030, MPOR_49980, MPOR_50540, MPOR_51740, MPOR_53230, MPOR_53570, fadA6 (MPOR_53700).
(2S)-Ethylmalonyl-CoA <=> (2R)-Ethylmalonyl-CoA (R09979, EC 5.1.99.1). Catalysed by methylmalonyl-CoA/ethylmalonyl-CoA epimerase: mce.
Hydrogen peroxide => Oxygen. 2 Hydrogen peroxide <=> Oxygen + 2 H2O (R00009, EC 1.11.1.6). Catalysed by catalase: MPOR_01250, MPOR_46610.
Glycine => L-Serine. 5,10-Methylenetetrahydrofolate + Glycine + H2O <=> Tetrahydrofolate + L-Serine (R00945, EC 2.1.2.1). Catalysed by glycine hydroxymethyltransferase: glyA (MPOR_47200).
(S)-Malate <=> Pyruvate. (S)-Malate + NAD+ <=> Pyruvate + CO2 + NADH + H+ (R00214, EC 1.1.1.38). Catalysed by malate dehydrogenase (oxaloacetate-decarboxylating): MPOR_45450.
5,10-Methylenetetrahydromethanopterin => 5-Methyl-5,6,7,8-tetrahydromethanopterin. 5,10-Methylenetetrahydromethanopterin + Reduced coenzyme F420 <=> 5-Methyl-5,6,7,8-tetrahydromethanopterin + Coenzyme F420 (R04464, EC 1.5.98.2). Catalysed by 5,10-methylenetetrahydromethanopterin reductase: MPOR_08040, MPOR_27800.
Acetate => Acetyl-CoA. ATP + Acetate + CoA <=> AMP + Diphosphate + Acetyl-CoA (R00235, EC 6.2.1.1). Catalysed by acetyl-CoA synthetase: MPOR_00590, MPOR_51170.
10-Formyltetrahydrofolate => 5,10-Methenyltetrahydrofolate. 5,10-Methenyltetrahydrofolate + H2O <=> 10-Formyltetrahydrofolate + H+ (R01655, EC 3.5.4.9). Catalysed by methylenetetrahydrofolate dehydrogenase (NADP+) / methenyltetrahydrofolate cyclohydrolase: folD (MPOR_17940).
5,10-Methenyltetrahydrofolate => 5,10-Methylenetetrahydrofolate. 5,10-Methylenetetrahydrofolate + NADP+ <=> 5,10-Methenyltetrahydrofolate + NADPH (R01220, EC 1.5.1.5). Catalysed by methylenetetrahydrofolate dehydrogenase (NADP+) / methenyltetrahydrofolate cyclohydrolase: folD.
Propanoyl-CoA => Propenoyl-CoA. Propanoyl-CoA + Oxygen <=> Propenoyl-CoA + Hydrogen peroxide (R12356, EC 1.3.3.6). Catalysed by acyl-CoA oxidase: MPOR_39980.
3-Oxopropanoate => Acetyl-CoA. 3-Oxopropanoate + CoA + NAD+ <=> Acetyl-CoA + CO2 + NADH + H+ (R00705, EC 1.2.1.18, 1.2.1.27). Catalysed by malonate-semialdehyde dehydrogenase (acetylating) / methylmalonate-semialdehyde dehydrogenase: mmsA_1 (MPOR_16470), mmsA_2 (MPOR_22750).
3-Oxopropanoate => Acetyl-CoA. 3-Oxopropanoate + CoA + NADP+ <=> Acetyl-CoA + CO2 + NADPH + H+ (R00706, EC 1.2.1.18). Catalysed by malonate-semialdehyde dehydrogenase (acetylating) / methylmalonate-semialdehyde dehydrogenase: mmsA_1, mmsA_2.
2-Dehydro-3-deoxy-6-phospho-D-gluconate <=> D-Glyceraldehyde 3-phosphate + Pyruvate (R05605, EC 4.1.2.14). Catalysed by 2-dehydro-3-deoxyphosphogluconate aldolase / (4S)-4-hydroxy-2-oxoglutarate aldolase: eda (MPOR_50190).
O-Acetyl-L-serine + Hydrogen sulfide => L-Cysteine. O-Acetyl-L-serine + Hydrogen sulfide <=> L-Cysteine + Acetate (R00897, EC 2.5.1.47). Catalysed by cysteine synthase: MPOR_00770.
D-Ribose 5-phosphate <=> 5-Phospho-alpha-D-ribose 1-diphosphate. ATP + D-Ribose 5-phosphate <=> AMP + 5-Phospho-alpha-D-ribose 1-diphosphate (R01049, EC 2.7.6.1). Catalysed by ribose-phosphate pyrophosphokinase: prs (MPOR_49220).
(Z)-But-2-ene-1,2,3-tricarboxylate <=> (2S,3R)-3-Hydroxybutane-1,2,3-tricarboxylate. (2S,3R)-3-Hydroxybutane-1,2,3-tricarboxylate <=> (Z)-But-2-ene-1,2,3-tricarboxylate + H2O (R04425, EC 4.2.1.99). Catalysed by aconitate hydratase A / 2-methylisocitrate dehydratase: acnA.
Pyruvate => Acetyl-CoA. Pyruvate + CoA + NAD+ <=> Acetyl-CoA + CO2 + NADH + H+ (R00209, EC 1.2.1.104). Catalysed by pyruvate dehydrogenase E1 component: aceE (MPOR_39250); dihydrolipoyl dehydrogenase: lpdA; pyruvate dehydrogenase E2 component (dihydrolipoyllysine-residue acetyltransferase): MPOR_38840.
Butanoyl-CoA => Crotonoyl-CoA. Butanoyl-CoA + FAD <=> FADH2 + Crotonoyl-CoA (R01175, EC 1.3.3.6). Catalysed by acyl-CoA oxidase: MPOR_39980.
(S)-3-Hydroxybutanoyl-CoA <=> Acetoacetyl-CoA. (S)-3-Hydroxybutanoyl-CoA + NADP+ <=> Acetoacetyl-CoA + NADPH + H+ (R01976, EC 1.1.1.157). Catalysed by 3-hydroxybutyryl-CoA dehydrogenase: MPOR_11510.
2-Oxoglutarate => Succinyl-CoA. 2-Oxoglutarate + CoA + NAD+ <=> Succinyl-CoA + CO2 + NADH + H+ (R08549, EC 1.2.1.105). Catalysed by dihydrolipoyl dehydrogenase: lpdA; multifunctional 2-oxoglutarate metabolism enzyme: kgd.
alpha-D-Glucose 6-phosphate <=> beta-D-Fructose 6-phosphate (R02740, EC 5.3.1.9). Catalysed by glucose-6-phosphate isomerase: pgi.
L-Serine => Ammonia + Pyruvate. L-Serine <=> Pyruvate + Ammonia (R00220, EC 4.3.1.17, 4.3.1.19). Catalysed by L-serine dehydratase: sdaA (MPOR_05820); threonine dehydratase: ilvA (MPOR_30930), MPOR_34400.
Formate => CO2. Formate + NAD+ <=> H+ + CO2 + NADH (R00519, EC 1.17.1.9). Catalysed by formate dehydrogenase: MPOR_45100.
D-Gluconic acid => 6-Phospho-D-gluconate. ATP + D-Gluconic acid <=> ADP + 6-Phospho-D-gluconate (R01737, EC 2.7.1.12). Catalysed by gluconokinase: aroK_2 (MPOR_35120).
Formaldehyde => Formate. 2 Formaldehyde + H2O <=> Formate + Methanol (R00614, EC 1.2.98.1). Catalysed by formaldehyde dismutase / methanol dehydrogenase: MPOR_01100.
Formaldehyde => Formate. S-(Hydroxymethyl)glutathione + NAD+ <=> S-Formylglutathione + NADH + H+ (R06983, EC 1.1.1.284). Catalysed by S-(hydroxymethyl)glutathione dehydrogenase / alcohol dehydrogenase: MPOR_52690.
Formamide => Formate + Ammonia. Formamide + H2O <=> Formate + Ammonia (R00524, EC 3.5.1.49). Catalysed by formamidase: MPOR_47970.

[Other genes on the map]
gdh_1 (MPOR_40960): threonine dehydrogenase [K22969; EC 1.1.1.47]

[Modules complete in this genome]
Serine biosynthesis, glycerate-3P => serine (M00020)
Citrate cycle, first carbon oxidation, oxaloacetate => 2-oxoglutarate (M00010)
Citrate cycle, second carbon oxidation, 2-oxoglutarate => oxaloacetate (M00011)
Glyoxylate cycle (M00012)
Glycolysis, core module involving three-carbon compounds (M00002)
Pentose phosphate pathway (Pentose phosphate cycle) (M00004)
PRPP biosynthesis, ribose-5P => PRPP (M00005)
Pentose phosphate pathway, oxidative phase, glucose-6P => ribulose-5P (M00006)
Glycolysis (Embden-Meyerhof pathway), glucose => pyruvate (M00001)
Pentose phosphate pathway, non-oxidative phase, fructose-6P => ribose-5P (M00007)
Citrate cycle (TCA cycle, Krebs cycle) (M00009)
Propanoyl-CoA metabolism, propanoyl-CoA => succinyl-CoA (M00741)
Glycine cleavage system (M00621)
Phosphate acetyltransferase-acetate kinase pathway, acetyl-CoA => acetate (M00579)
CAM (Crassulacean acid metabolism), dark (M00168)
Pyruvate oxidation, pyruvate => acetyl-CoA (M00307)
